One subsystem of output_orthofinder_from_LF82 (PaulineGHG/aucomana), a genome-scale metabolic model of an organism or community that the file does not name: 3 reactions and 8 genes.

reaction | equation | compartment | EC | gene rule | PMID
acetolactate synthase isozyme I | H+ + 2 pyruvate => (S)-2-acetolactate + CO2 | cytosol | - | (UTI89_C4227) or (UTI89_C4226) or (UTI89_C0086) or (UTI89_C4325) or (UTI89_C0085) or (UTI89_C4324) | -
Ketol-acid reductoisomerase | (S)-2-acetolactate + NADPH + H+ => (2R)-2,3-dihydroxy-3-methylbutanoate + NADP+ | cytosol | - | UTI89_C4330 | -
Dihydroxy-acid dehydratase | (2R)-2,3-dihydroxy-3-methylbutanoate => H2O + 3-methyl-2-oxobutanoate | cytosol | - | UTI89_C4327 | -

Subsystem: pyruvate fermentation to isobutanol (engineered)